One subsystem of Gut microbiome atlas model msp_0521, a genome-scale metabolic model of [Ruminococcaceae] bacterium CIM:MAG 1403 (metagenomic species pangenome msp_0521): 16 reactions.
The model file names no subsystems; reactions are grouped by the subsystem or pathway that their identifiers have in BiGG, VMH, KEGG or MetaCyc, so a group may be only a fragment of its pathway.

- 2 NAD + CoA + Mevalonic acid <=> 2 NADH + 2 H+ + HMG-CoA in the cytosol. (R)-Mevalonate:NAD+ oxidoreductase (CoA-acetylating) (EC 1.1.1.88), no gene assigned.
- ATP + 5-phosphomevalonate <=> ADP + 5-diphosphomevalonate in the cytosol. ATP:(R)-5-phosphomevalonate phosphotransferase (EC 2.7.4.2), no gene assigned.
- ATP + 5-diphosphomevalonate => ADP + Phosphate + CO2 + Isopentenyldiphosphate in the cytosol. ATP:(R)-5-diphosphomevalonate carboxy-lyase (dehydrating) (EC 4.1.1.33), no gene assigned.
- Isopentenyldiphosphate <=> DMAPP in the cytosol. Isopentenyl-diphosphate delta3-delta2-isomerase (EC 5.3.3.2), no gene assigned.
- Isopentenyldiphosphate + DMAPP => PPi + Geranyldiphosphate in the cytosol. Dimethylallyl-diphosphate:isopentenyl-diphosphate (EC 2.5.1.1, 2.5.1.10, 2.5.1.29), no gene assigned.
- Isopentenyldiphosphate + Geranyldiphosphate => PPi + Farnesyldiphosphate in the cytosol. Geranyl-diphosphate:isopentenyl-diphosphate geranyltrans-transferase (EC 2.5.1.1, 2.5.1.10, 2.5.1.29), no gene assigned.
- Isopentenyldiphosphate + Farnesyldiphosphate => PPi + Geranylgeranyl diphosphate in the cytosol. trans,trans-Farnesyl-diphosphate:isopentenyl-diphosphate (EC 2.5.1.29), no gene assigned.
- 3 Isopentenyldiphosphate + Farnesyldiphosphate => 3 PPi + all-trans-Hexaprenyl diphosphate in the cytosol. Hexaprenyl-pyrophosphate-synthase (EC 2.5.1.83), no gene assigned.
- 7 Isopentenyldiphosphate + trans,trans,cis-Geranylgeranyl diphosphate => 7 PPi + Bactoprenyl diphosphate in the cytosol. di-trans,poly-cis-Decaprenyl-diphosphate:isopentenyl-diphosphate (EC 2.5.1.31), no gene assigned.
- CTP + 2-C-methyl-D-erythritol4-phosphate <=> PPi + 4--cytidine5-diphospho-2-C-methyl-D-erythritol in the cytosol. CTP: 2-C-Methyl-D-erythritol 4-phosphate cytidylyltransferase (EC 2.7.7.60), no gene assigned.
- ATP + 4--cytidine5-diphospho-2-C-methyl-D-erythritol <=> ADP + 2-phospho-4--cytidine5-diphospho-2-C-methyl-D-erythritol in the cytosol. ATP: 4-(Cytidine 5'-diphospho)-2-C-methyl-D-erythritol (EC 2.7.1.148), no gene assigned.
- CMP + 2-C-methyl-D-erythritol2-4-cyclodiphosphate => 2-phospho-4--cytidine5-diphospho-2-C-methyl-D-erythritol in the cytosol. 2-Phospho-4-(cytidine 5'-diphospho)-2-C-methyl-D-erythritol (EC 4.6.1.12), no gene assigned.
- NADP + 2-C-methyl-D-erythritol4-phosphate <=> NADPH + H+ + 1-deoxy-D-xylulose5-phosphate in the cytosol. 1-Deoxy-D-xylulose-5-phosphate isomeroreductase (EC 1.1.1.267), no gene assigned.
- 2-C-methyl-D-erythritol2-4-cyclodiphosphate + 2 Reducedferredoxin <=> H2O + 1-Hydroxy-2-methyl-2-butenyl 4-diphosphate + 2 Oxidizedferredoxin in the cytosol. (E)-4-hydroxy-3-methylbut-2-en-1-yl-diphosphate:oxidized ferredoxinoxidoreductase (hydrating) (EC 1.17.7.1), no gene assigned.
- NADPH + H+ + 1-Hydroxy-2-methyl-2-butenyl 4-diphosphate => H2O + NADP + Isopentenyldiphosphate in the cytosol. isopentenyl-diphosphate:NAD(P)+ oxidoreductase (EC 1.17.1.2), no gene assigned.
- NADH + H+ + 1-Hydroxy-2-methyl-2-butenyl 4-diphosphate => H2O + NAD + DMAPP in the cytosol. 1-hydroxy-2-methyl-2-(E)-butenyl 4-diphosphate reductase (dmpp) (EC 1.17.1.2), no gene assigned.

Subsystem: Terpenoid backbone biosynthesis